One subsystem of 2702.166 (emmamglass/bacterialvaginosis_interactions), a genome-scale metabolic model of Gardnerella vaginalis: 4 reactions and 6 genes.
The model file names no subsystems; reactions are grouped by the subsystem or pathway that their identifiers have in BiGG, VMH, KEGG or MetaCyc, so a group may be only a fragment of its pathway.
Identifiers like goq:ACH46_11765 are KEGG genes, often of other species, which seem to stand in for this genome's matching genes.

1. Sn-Glycerol-3-Phosphate Phosphohydrolase, EC 3.1.3.21
   Glycerol-3-phosphate + H2O → Glycerol + Phosphate  (cytosol)
   Genes: goq:ACH46_11765 or gvh:HMPREF9231_0959

2. Phosphatidylglycerol:Membrane-Derived-Oligosaccharide-D-Glucose Glycerophosphotransferase, EC 2.7.8.20
   Diglucosyl-diacylglycerol + Phosphatidylglycerol ⇌ Glycerophosphoglycoglycerolipid + 1,2-Diacyl-sn-glycerol  (cytosol)
   Genes: ctet:BN906_02139

3. ATP:1,2-diacylglycerol 3-phosphotransferase, EC 2.7.1.107
   1,2-Diacyl-sn-glycerol + ATP ⇌ 1,2-diacyl-sn-glycerol 3-phosphate + ADP + H+  (cytosol)
   Genes: apr:Apre_0330 or bcat:BBCT_0352

4. UDPglucose:1,2-diacylglycerol 3-D-glucosyltransferase, EC 2.4.1.157, 2.4.1.336
   UDP-glucose + 1,2-Diacyl-sn-glycerol ⇌ Glcbeta1->3acyl2Gro + UDP  (cytosol)
   Genes: gvg:HMPREF0421_20434

Subsystem: Glycerolipid metabolism